Valine, leucine, and isoleucine metabolism in an organism or community that the file does not name
Subsystem of SRR9205910.asm1 (Gibbons-Lab/2021_microbiome_course_data), a genome-scale metabolic model of an organism or community that the file does not name. It holds 20 reactions and 15 genes.
The model file names no subsystems; reactions are grouped by the subsystem or pathway that their identifiers have in BiGG, VMH, KEGG or MetaCyc, so a group may be only a fragment of its pathway.

1. Dihydroxy-acid dehydratase (2,3-dihydroxy-3-methylbutanoate) (DHAD1), EC 4.2.1.9
   (R)-2,3-Dihydroxy-3-methylbutanoate => 3-Methyl-2-oxobutanoate + H2O  (cytosol)
   Genes: k141_23_32

2. 2-isopropylmalate synthase (IPPS), EC 2.3.3.13
   3-Methyl-2-oxobutanoate + Acetyl-CoA + H2O => 3-Carboxy-3-hydroxy-4-methylpentanoate + Coenzyme A + H+  (cytosol)
   Genes: k141_23_25 or k141_23_28

3. 2-isopropylmalate hydratase (IPPMIb), EC 4.2.1.33
   2-Isopropylmaleate + H2O <=> 3-Carboxy-3-hydroxy-4-methylpentanoate  (cytosol)
   Genes: k141_23_26 or k141_23_27 or (k141_23_26 and k141_23_27)

4. Valine transaminase (VALTA), EC 2.6.1.42, 2.6.1.6
   2-Oxoglutarate + L-Valine <=> 3-Methyl-2-oxobutanoate + L-Glutamate  (cytosol)
   Genes: k141_35_381 or k141_38_102

5. Valine-pyruvate aminotransferase (VPAMTr), EC 2.6.1.66
   3-Methyl-2-oxobutanoate + L-Alanine <=> Pyruvate + L-Valine  (cytosol)
   Genes: k141_1_124

6. 2-aceto-2-hydroxybutanoate synthase (ACHBS), EC 2.2.1.6
   2-Oxobutanoate + H+ + Pyruvate => (S)-2-Aceto-2-hydroxybutanoate + CO2  (cytosol)
   Genes: k141_23_33

7. Ketol-acid reductoisomerase (2-Acetolactate) (KARA2), EC 1.1.1.86
   (S)-2-Aceto-2-hydroxybutanoate + H+ + Nicotinamide adenine dinucleotide phosphate - reduced <=> (R)-2,3-Dihydroxy-3-methylpentanoate + Nicotinamide adenine dinucleotide phosphate  (cytosol)
   Genes: k141_23_35

8. Dihydroxy-acid dehydratase (2,3-dihydroxy-3-methylpentanoate) (DHAD2), EC 4.2.1.9
   (R)-2,3-Dihydroxy-3-methylpentanoate => (S)-3-Methyl-2-oxopentanoate + H2O  (cytosol)
   Genes: k141_23_32

9. Isoleucine transaminase (ILETA), EC 2.6.1.42
   2-Oxoglutarate + L-Isoleucine <=> (S)-3-Methyl-2-oxopentanoate + L-Glutamate  (cytosol)
   Genes: k141_35_381

10. Leucine transaminase (LEUTA), EC 2.6.1.42, 2.6.1.6, 2.6.1.67
   2-Oxoglutarate + L-Leucine <=> 4-Methyl-2-oxopentanoate + L-Glutamate  (cytosol)
   Genes: k141_35_381

11. Acetolactate synthase (ACLS), EC 2.2.1.6
   H+ + 2 Pyruvate => (S)-2-Acetolactate + CO2  (cytosol)
   Genes: k141_23_33

12. Ketol-acid reductoisomerase (2,3-dihydroxy-3-methylbutanoate) (KARA1), EC 1.1.1.383, 1.1.1.86
   (R)-2,3-Dihydroxy-3-methylbutanoate + Nicotinamide adenine dinucleotide phosphate <=> (S)-2-Acetolactate + H+ + Nicotinamide adenine dinucleotide phosphate - reduced  (cytosol)
   Genes: k141_23_35

13. IBHH
   2 methylbutyraldehyde + Nicotinamide adenine dinucleotide - reduced <=> H+ + Isobutanol + Nicotinamide adenine dinucleotide  (cytosol)
   Genes: k141_1_54 or k141_35_256

14. 3-isopropylmalate dehydrogenase (IPMD), EC 1.1.1.85
   3-Carboxy-2-hydroxy-4-methylpentanoate + Nicotinamide adenine dinucleotide => 3-Carboxy-4-methyl-2-oxopentanoate + H+ + Nicotinamide adenine dinucleotide - reduced  (cytosol)
   Genes: k141_23_29

15. 2-Oxo-4-methyl-3-carboxypentanoate decarboxylation (OMCDC), EC 1.1.1.85
   3-Carboxy-4-methyl-2-oxopentanoate + H+ => 4-Methyl-2-oxopentanoate + CO2  (cytosol)
   Genes: k141_23_29 or k141_35_381 (can also be spontaneous)

16. 3-isopropylmalate dehydratase (IPPMIa), EC 4.2.1.33
   3-Carboxy-2-hydroxy-4-methylpentanoate <=> 2-Isopropylmaleate + H2O  (cytosol)
   Genes: k141_23_26 or k141_23_27 or (k141_23_26 and k141_23_27)

17. MB2CFO
   Flavin adenine dinucleotide oxidized + 2-methylbutanoyl-CoA => Trans-2-Methylbut-2-enoyl-CoA + Flavin adenine dinucleotide reduced + 4 H+  (cytosol)
   Genes: k141_38_154

18. Methylmalonate semialdehyde dehydrogenase (MMSAD1), EC 1.2.1.27
   2-Methyl-3-oxopropanoate + Coenzyme A + Nicotinamide adenine dinucleotide => CO2 + Nicotinamide adenine dinucleotide - reduced + Propanoyl-CoA  (cytosol)

19. L-threonine deaminase (THRD_L), EC 4.3.1.19
   L-Threonine => 2-Oxobutanoate + Ammonium  (cytosol)
   Genes: k141_1_126 or k141_23_33

20. Isoleucine biosynthesi step i (ilvg)
   2-Oxobutanoate + Hydroxy ethyl Thiamin diphosphate => (S)-2-Aceto-2-hydroxybutanoate + Thiamine diphosphate  (cytosol)
   Genes: k141_23_33

Genes: k141_23_33, k141_23_32, k141_1_54, k141_35_256, k141_35_381, k141_23_29, k141_23_26, k141_23_27, k141_23_25, k141_23_28, k141_23_35, k141_38_154, k141_1_126, k141_38_102, k141_1_124